iYALi4_balanced (jdtibochab/sensitivityAnalysis): Exchange and demand reactions
Organism: Yarrowia lipolytica CLIB122
3 reactions.

Boundary reactions, extracellular space, leaves the system: Isocitrate; erythritol; D-Mannitol.